Path2Models BMID000000141776: Glycolysis / Gluconeogenesis
Organism: Erwinia billingiae (strain Eb661)
47 reactions and 95 genes.
The model assigns no subsystems; reactions are grouped by the KEGG pathway of their KEGG reaction, so a group may be only a fragment of its pathway. Arrows are two-way because the pipeline did not curate directions.

1. D-fructose-1,6-bisphosphate D-glyceraldehyde-3-phosphate-lyase (glycerone-phosphate-forming), EC 4.1.2.13
   D-fructofuranose 1,6-bisphosphate(4-) ⇌ D-glyceraldehyde 3-phosphate + glycerone phosphate  (intracellular)
   Genes: EBC_RS26340 or fbaA or MetaCyc_GHYX_912_MONOMER or MetaCyc_GHYX_3744_MONOMER

2. D-glyceraldehyde-3-phosphate:NAD+ oxidoreductase (phosphorylating), EC 1.2.1.12, 1.2.1.13, 1.2.1.59
   H(+) + NADH(2-) + 3-phosphonato-D-glyceroyl phosphate(4-) ⇌ D-glyceraldehyde 3-phosphate + NAD(+) + phosphate  (intracellular)
   Genes: gapA or MetaCyc_GHYX_2484_MONOMER

3. D-glyceraldehyde-3-phosphate aldose-ketose-isomerase, EC 5.3.1.1
   glycerone phosphate ⇌ D-glyceraldehyde 3-phosphate  (intracellular)
   Genes: tpiA or EBC_RS18260 or MetaCyc_GHYX_148_MONOMER or MetaCyc_GHYX_3386_MONOMER

4. D-glyceraldehyde-3-phosphate:NADP+ oxidoreductase (phosphorylating), EC 1.2.1.13, 1.2.1.59
   H(+) + 3-phosphonato-D-glyceroyl phosphate(4-) + NADPH ⇌ NADP(+) + D-glyceraldehyde 3-phosphate + phosphate  (intracellular)
   Genes: gapA or MetaCyc_GHYX_3746_MONOMER

5. Acetaldehyde:NADP+ oxidoreductase, EC 1.2.1.3, 1.2.1.4, 1.2.1.5
   H2O + NADP(+) + acetaldehyde ⇌ 2 H(+) + acetate + NADPH  (intracellular)
   Genes: exaC or EBC_RS15905

6. Acetaldehyde:NAD+ oxidoreductase, EC 1.17.1.4, 1.2.1.18, 1.2.1.19, 1.2.1.21, 1.2.1.22, 1.2.1.24, 1.2.1.28, 1.2.1.3, 1.2.1.31, 1.2.1.32, 1.2.1.36, 1.2.1.39, 1.2.1.41, 1.2.1.46, 1.2.1.47, 1.2.1.48, 1.2.1.5, 1.2.1.69, 1.2.1.8, 1.5.1.12
   H2O + acetaldehyde + NAD(+) ⇌ 2 H(+) + NADH(2-) + acetate  (intracellular)
   Genes: exaC or EBC_RS15905 or MetaCyc_GHYX_2318_MONOMER or MetaCyc_GHYX_2393_MONOMER or MetaCyc_GHYX_2676_MONOMER

7. Acetate:CoA ligase (AMP-forming), EC 6.2.1.1
   diphosphate(3-) + AMP + acetyl-CoA(4-) ⇌ CoA + acetate + ATP  (intracellular)
   Genes: acs or MetaCyc_GHYX_392_MONOMER

8. Acetate:CoA ligase (ADP-forming), EC 6.2.1.13
   CoA + acetate + ATP ⇌ acetyl-CoA(4-) + ADP + phosphate  (intracellular)
   Genes: acs

9. acetyl-CoA:enzyme N6-(dihydrolipoyl)lysine S-acetyltransferase, EC 2.3.1.12
   dihydrolipoylprotein + acetyl-CoA(4-) ⇌ CoA + [Dihydrolipoyllysine-residue acetyltransferase] S-acetyldihydrolipoyllysine  (intracellular)
   Genes: aceF or aceE or lpdA

10. R03270, EC 1.2.4.1
   H(+) + [Dihydrolipoyllysine-residue acetyltransferase] S-acetyldihydrolipoyllysine + Thiamine diphosphate ⇌ 2-Hydroxyethyl-ThPP + Enzyme N6-(lipoyl)lysine  (intracellular)
   Genes: aceE or aceF or lpdA

11. pyruvate:thiamin diphosphate acetaldehydetransferase (decarboxylating), EC 1.2.4.1, 2.2.1.6, 4.1.1.1
   H(+) + H(+) + pyruvate + Thiamine diphosphate ⇌ CO(2) + 2-Hydroxyethyl-ThPP  (intracellular)
   Genes: aceE or alsS or ilvG or ilvI or ilvN or aceF or lpdA or MetaCyc_GHYX_1534_MONOMER or MetaCyc_GHYX_784_MONOMER

12. ATP:oxaloacetate carboxy-lyase (transphosphorylating;phosphoenolpyruvate-forming), EC 4.1.1.49
   CO(2) + ADP + phosphoenolpyruvate ⇌ ATP + oxaloacetate  (intracellular)
   Genes: pckA or ppc or MetaCyc_GHYX_4298_MONOMER

13. GTP:oxaloacetate carboxy-lyase (adding GTP;phosphoenolpyruvate-forming), EC 4.1.1.32
   H(+) + oxaloacetate + GTP ⇌ CO(2) + GDP(2-) + phosphoenolpyruvate  (intracellular)
   Genes: ppc or pckA

14. pyruvate:ferredoxin 2-oxidoreductase (CoA-acetylating), EC 1.2.7.-, 1.2.7.1
   H(+) + CO(2) + reduced ferredoxin + acetyl-CoA(4-) ⇌ CoA + oxidized ferredoxin + pyruvate  (intracellular)
   Genes: aceE or aceF or lpdA or pflB

15. ATP:pyruvate 2-O-phosphotransferase, EC 2.7.1.40
   pyruvate + ATP ⇌ H(+) + ADP + phosphoenolpyruvate  (intracellular)
   Genes: pykF or pyk or ndk or ppsA or MetaCyc_GHYX_1968_MONOMER or MetaCyc_GHYX_2561_MONOMER

16. 2-phospho-D-glycerate hydro-lyase (phosphoenolpyruvate-forming), EC 4.2.1.11
   H2O + phosphoenolpyruvate ⇌ 2-phospho-D-glycerate  (intracellular)
   Genes: eno or eno or MetaCyc_GHYX_3629_MONOMER or MetaCyc_GHYX_5019_MONOMER

17. 2-Phospho-D-glycerate 2,3-phosphomutase, EC 5.4.2.1, 5.4.2.4
   3-phospho-D-glycerate ⇌ 2-phospho-D-glycerate  (intracellular)
   Genes: gpmB or gpmA or EBC_RS00495 or MetaCyc_GHYX_691_MONOMER or MetaCyc_GHYX_1376_MONOMER or MetaCyc_GHYX_5018_MONOMER

18. ITP:oxaloacetate carboxy-lyase (adding ITP; phosphoenolpyruvate-forming), EC 4.1.1.32, 4.1.1.49
   H(+) + CO(2) + phosphoenolpyruvate + IDP ⇌ ITP(3-) + oxaloacetate  (intracellular)
   Genes: ppc or pckA

19. (S)-Lactate:NAD+ oxidoreductase, EC 1.1.1.27
   H(+) + NADH(2-) + pyruvate ⇌ (S)-lactate + NAD(+)  (intracellular)
   Genes: lldD or EBC_RS12990 or MetaCyc_GHYX_3998_MONOMER

20. ethanol:NAD+ oxidoreductase, EC 1.1.1.1, 1.1.1.6, 1.1.1.71, 1.1.1.78
   H(+) + NADH(2-) + acetaldehyde ⇌ ethanol + NAD(+)  (intracellular)
   Genes: EBC_RS13385 or adhE or EBC_RS16675 or MetaCyc_GHYX_3058_MONOMER

21. Ethanol:NADP+ oxidoreductase, EC 1.1.1.1, 1.1.1.184, 1.1.1.191, 1.1.1.2, 1.1.1.21, 1.1.1.215, 1.1.1.263, 1.1.1.265, 1.1.1.283, 1.1.1.71, 1.1.1.72, 1.1.1.79, 1.1.1.91
   H(+) + NADPH + acetaldehyde ⇌ ethanol + NADP(+)  (intracellular)
   Genes: EBC_RS13385 or adhE or EBC_RS16675

22. ethanol:cytochrome c oxidoreductase, EC 1.1.2.8
   2 H(+) + 2 ferrocytochrome c + acetaldehyde ⇌ 2 ferricytochrome c + ethanol  (intracellular)
   Genes: EBC_RS13385 or adhE or EBC_RS16675

23. ethanol:cytochrome c oxidoreductase, EC 1.1.2.7
   2 H(+) + 2 a reduced cytochrome cL + acetaldehyde ⇌ ethanol + 2 Cytochrome cL  (intracellular)
   Genes: EBC_RS13385 or adhE or EBC_RS16675

24. enzyme N6-(dihydrolipoyl)lysine:NAD+ oxidoreductase, EC 1.8.1.4
   H(+) + NADH(2-) + Enzyme N6-(lipoyl)lysine ⇌ dihydrolipoylprotein + NAD(+)  (intracellular)
   Genes: lpdA or sucA or odhB or aceE or aceF

25. ATP:D-fructose-6-phosphate 1-phosphotransferase, EC 2.7.1.11
   H(+) + D-fructofuranose 1,6-bisphosphate(4-) + ADP ⇌ ATP + beta-D-fructofuranose 6-phosphate(2-)  (intracellular)
   Genes: pfkA or EBC_RS20645 or glpX or fbp or MetaCyc_GHYX_135_MONOMER or MetaCyc_GHYX_3875_MONOMER

26. D-Fructose-1,6-bisphosphate 1-phosphohydrolase, EC 3.1.3.11
   H2O + D-fructofuranose 1,6-bisphosphate(4-) ⇌ beta-D-fructofuranose 6-phosphate(2-) + phosphate  (intracellular)
   Genes: glpX or fbp or pfkA or EBC_RS20645 or MetaCyc_GHYX_512_MONOMER or MetaCyc_GHYX_1386_MONOMER

27. alpha-D-Glucose 6-phosphate ketol-isomerase, EC 5.3.1.9
   beta-D-fructofuranose 6-phosphate(2-) ⇌ alpha-D-glucose 6-phosphate(2-)  (intracellular)
   Genes: pgi or MetaCyc_GHYX_327_MONOMER

28. Protein-N(pai)-phosphohistidine:sugar N(pai)-phosphotransferase, EC 2.7.1.69
   2 H(+) + alpha-D-glucose 6-phosphate(2-) + Protein histidine ⇌ D-glucopyranose + Protein N(pi)-phospho-L-histidine  (intracellular)
   Genes: ptsG or malX or EBC_RS13510 or crr

29. Protein-N(pai)-phosphohistidine:sugar N(pai)-phosphotransferase, EC 2.7.1.69
   2 H(+) + arbutin 6-phosphate + Protein histidine ⇌ hydroquinone O-beta-D-glucopyranoside + Protein N(pi)-phospho-L-histidine  (intracellular)
   Genes: ascF or crr

30. Protein-N(pai)-phosphohistidine:sugar N(pai)-phosphotransferase, EC 2.7.1.69
   2 H(+) + salicin-6-phosphate + Protein histidine ⇌ salicin + Protein N(pi)-phospho-L-histidine  (intracellular)
   Genes: ascF or crr

31. alpha-D-Glucose 1-phosphate 1,6-phosphomutase, EC 5.4.2.10, 5.4.2.2, 5.4.2.5, 5.4.2.6, 5.4.2.8
   alpha-D-glucose 6-phosphate(2-) ⇌ alpha-D-glucose 1-phosphate(2-)  (intracellular)
   Genes: pgm or MetaCyc_GHYX_1331_MONOMER

32. alpha-D-glucose-1-phosphate phosphohydrolase, EC 3.1.3.10
   H2O + alpha-D-glucose 1-phosphate(2-) ⇌ phosphate + alpha-D-glucose  (intracellular)
   Genes: agp

33. D-glucose 1-epimerase, EC 5.1.3.3
   beta-D-glucose ⇌ alpha-D-glucose  (intracellular)
   Genes: galM or MetaCyc_GHYX_2485_MONOMER or MetaCyc_GHYX_1377_MONOMER or MetaCyc_GHYX_2100_MONOMER

34. ATP:alpha-D-glucose 6-phosphotransferase, EC 2.7.1.1, 2.7.1.2
   H(+) + alpha-D-glucose 6-phosphate(2-) + ADP ⇌ ATP + alpha-D-glucose  (intracellular)
   Genes: glk or EBC_RS23305 or MetaCyc_GHYX_1992_MONOMER

35. alpha-D-Glucose 6-phosphate phosphohydrolase, EC 3.1.3.9
   H2O + alpha-D-glucose 6-phosphate(2-) ⇌ phosphate + alpha-D-glucose  (intracellular)
   Genes: glk or EBC_RS23305

36. Polyphosphate:D-glucose 6-phosphotransferase, EC 2.7.1.63
   an oligophosphate + alpha-D-glucose ⇌ an oligophosphate + alpha-D-glucose 6-phosphate(2-)  (intracellular)
   Genes: glk or EBC_RS23305

37. Polyphosphate:D-glucose 6-phosphotransferase, EC 2.7.1.63
   beta-D-glucose + an oligophosphate ⇌ an oligophosphate + beta-D-glucose 6-phosphate(2-)  (intracellular)
   Genes: glk or EBC_RS23305

38. D-glucose-6-phosphate aldose-ketose-isomerase, EC 5.3.1.9
   beta-D-fructofuranose 6-phosphate(2-) ⇌ beta-D-glucose 6-phosphate(2-)  (intracellular)
   Genes: pgi or MetaCyc_GHYX_327_MONOMER

39. ATP:beta-D-glucose 6-phosphotransferase, EC 2.7.1.1, 2.7.1.2
   H(+) + beta-D-glucose 6-phosphate(2-) + ADP ⇌ beta-D-glucose + ATP  (intracellular)
   Genes: glk or EBC_RS23305 or MetaCyc_GHYX_3877_MONOMER or MetaCyc_GHYX_4427_MONOMER or MetaCyc_GHYX_3321_MONOMER

40. ADP:D-glucose 6-phosphotransferase, EC 2.7.1.147
   H(+) + AMP + beta-D-glucose 6-phosphate(2-) ⇌ beta-D-glucose + ADP  (intracellular)
   Genes: glk or EBC_RS23305

41. alpha-D-Glucose 6-phosphate ketol-isomerase, EC 5.1.3.15, 5.3.1.9
   alpha-D-glucose 6-phosphate(2-) ⇌ beta-D-glucose 6-phosphate(2-)  (intracellular)
   Genes: pgi or EBC_RS13870

42. Arbutin 6-phosphate glucohydrolase, EC 3.2.1.86
   H2O + arbutin 6-phosphate ⇌ hydroquinone + beta-D-glucose 6-phosphate(2-)  (intracellular)
   Genes: EBC_RS04875 or EBC_RS10470 or EBC_RS19775 or EBC_RS19915 or EBC_RS21605 or MetaCyc_GHYX_687_MONOMER or MetaCyc_GHYX_3726_MONOMER or MetaCyc_GHYX_4072_MONOMER or MetaCyc_GHYX_1794_MONOMER

43. Salicin 6-phosphate glucohydrolase, EC 3.2.1.86
   H2O + salicin-6-phosphate ⇌ salicyl alcohol + beta-D-glucose 6-phosphate(2-)  (intracellular)
   Genes: EBC_RS04875 or EBC_RS10470 or EBC_RS19775 or EBC_RS19915 or EBC_RS21605 or MetaCyc_GHYX_687_MONOMER or MetaCyc_GHYX_3726_MONOMER or MetaCyc_GHYX_4072_MONOMER or MetaCyc_GHYX_1794_MONOMER

44. ADP:D-glucose 6-phosphotransferase, EC 2.7.1.147
   H(+) + AMP + alpha-D-glucose 6-phosphate(2-) ⇌ ADP + alpha-D-glucose  (intracellular)
   Genes: glk or EBC_RS23305

45. D-Glucose-1-phosphate:D-glucose-1-phosphate 6-phosphotransferase, EC 2.7.1.41
   alpha-D-glucose 1,6-bisphosphate(4-) + alpha-D-glucose ⇌ 2 alpha-D-glucose 1-phosphate(2-)  (intracellular)
   Genes: agp

46. ADP:D-fructose-6-phosphate 1-phosphotransferase, EC 2.7.1.146
   H(+) + AMP + D-fructofuranose 1,6-bisphosphate(4-) ⇌ ADP + beta-D-fructofuranose 6-phosphate(2-)  (intracellular)
   Genes: pfkA or glpX or fbp or EBC_RS20645

47. ATP:3-phospho-D-glycerate 1-phosphotransferase, EC 2.7.2.3
   3-phosphonato-D-glyceroyl phosphate(4-) + ADP ⇌ 3-phospho-D-glycerate + ATP  (intracellular)
   Genes: pgk or MetaCyc_GHYX_3745_MONOMER

Genes: EBC_RS26340, fbaA, MetaCyc_GHYX_912_MONOMER, MetaCyc_GHYX_3744_MONOMER, exaC, EBC_RS15905, MetaCyc_GHYX_2318_MONOMER, MetaCyc_GHYX_2393_MONOMER, MetaCyc_GHYX_2676_MONOMER, EBC_RS13385, adhE, EBC_RS16675, MetaCyc_GHYX_3058_MONOMER, aceE, alsS, ilvG, ilvI, ilvN, aceF, lpdA, MetaCyc_GHYX_1534_MONOMER, MetaCyc_GHYX_784_MONOMER, pykF, pyk, ndk, ppsA, MetaCyc_GHYX_1968_MONOMER, MetaCyc_GHYX_2561_MONOMER, eno, MetaCyc_GHYX_3629_MONOMER, MetaCyc_GHYX_5019_MONOMER, gpmB, gpmA, EBC_RS00495, MetaCyc_GHYX_691_MONOMER, MetaCyc_GHYX_1376_MONOMER, MetaCyc_GHYX_5018_MONOMER, gapA, MetaCyc_GHYX_2484_MONOMER, tpiA, EBC_RS18260, MetaCyc_GHYX_148_MONOMER, MetaCyc_GHYX_3386_MONOMER, pfkA, EBC_RS20645, glpX, fbp, MetaCyc_GHYX_135_MONOMER, MetaCyc_GHYX_3875_MONOMER, MetaCyc_GHYX_512_MONOMER, MetaCyc_GHYX_1386_MONOMER, ptsG, malX, EBC_RS13510, crr, pgi, MetaCyc_GHYX_327_MONOMER, pgm, MetaCyc_GHYX_1331_MONOMER, glk, EBC_RS23305, MetaCyc_GHYX_3877_MONOMER, MetaCyc_GHYX_4427_MONOMER, MetaCyc_GHYX_3321_MONOMER, EBC_RS13870, galM, MetaCyc_GHYX_2485_MONOMER, MetaCyc_GHYX_1377_MONOMER, MetaCyc_GHYX_2100_MONOMER, MetaCyc_GHYX_1992_MONOMER, agp, sucA, odhB, pgk, MetaCyc_GHYX_3745_MONOMER, ascF, EBC_RS04875, EBC_RS10470, EBC_RS19775, EBC_RS19915, EBC_RS21605, MetaCyc_GHYX_687_MONOMER, MetaCyc_GHYX_3726_MONOMER, MetaCyc_GHYX_4072_MONOMER, MetaCyc_GHYX_1794_MONOMER, pckA, ppc, MetaCyc_GHYX_4298_MONOMER, acs, MetaCyc_GHYX_392_MONOMER, lldD, EBC_RS12990, MetaCyc_GHYX_3998_MONOMER, MetaCyc_GHYX_3746_MONOMER, pflB